SRR9220139.asm1 (Gibbons-Lab/2021_microbiome_course_data): Cysteine Metabolism
Organism: an organism or community that the file does not name
20 reactions and 40 genes.
The model file names no subsystems; reactions are grouped by the subsystem or pathway that their identifiers have in BiGG, VMH, KEGG or MetaCyc, so a group may be only a fragment of its pathway.

1. 3-sulfino-alanine transaminase (irreversible) (3SALATAi), EC 2.6.1.1
   3-Sulfino-L-alanine + 2-Oxoglutarate + H+ <-> 3-Sulfinopyruvate + L-Glutamate  (cytosol)
   Genes: k141_15_20 or k141_4_28 or k141_54_19

2. Alanyl aminopeptidase (cys-gly) (AMPTASECG), EC 3.4.11.1, 3.4.11.2, 3.4.11.23, 3.4.13.-, 3.4.13.18
   Cys Gly + H2O -> L-Cysteine + Glycine  (cytosol)
   Genes: k141_15_24 or k141_167_8 or k141_196_10 or k141_261_24 or k141_264_2 or k141_264_9 or (k141_167_8 and k141_30_33)

3. Cysteine Desulfhydrase (CYSDS), EC 4.4.1.1, 4.4.1.28, 4.4.1.8
   L-Cysteine + H2O -> Hydrogen sulfide + Ammonium + Pyruvate  (cytosol)
   Genes: k141_113_20 or k141_118_221 or k141_153_120 or k141_180_2 or k141_233_75 or k141_262_60 or k141_76_43

4. Cysteine synthase (CYSS), EC 2.5.1.47, 2.5.1.65
   O-Acetyl-L-serine + Hydrogen sulfide -> Acetate + L-Cysteine + H+  (cytosol)
   Genes: k141_219_12 or k141_219_18

5. Cysteine desulfurase (CYSDSF)
   L-Cysteine <-> L-Alanine + Sulfur  (cytosol)
   Genes: k141_264_9

6. Cysteine transaminase (CYSTA), EC 2.6.1.1, 2.6.1.3
   2-Oxoglutarate + L-Cysteine -> L-Glutamate + Mercaptopyruvate  (cytosol)
   Genes: k141_153_104 or k141_15_20 or k141_201_27 or k141_4_28 or k141_54_19

7. 3-mercaptopyruvate sulfurtransferase (MCPST), EC 2.8.1.2
   Hydrogen cyanide + Mercaptopyruvate -> H+ + Pyruvate + Thiocyanate  (cytosol)
   Genes: k141_118_66 or k141_120_68

8. Cysteine synthase (CYSS_2), EC 2.5.1.47, 2.5.1.65
   O-Acetyl-L-serine + Hydrogen sulfide -> Acetate + L-Cysteine + H+  (cytosol)
   Genes: k141_219_12

9. ASPA2
   3-Sulfino-L-alanine + 2-Oxoglutarate + H+ -> 3-Sulfinopyruvate + L-Glutamate  (cytosol)
   Genes: k141_201_27

10. D-cysteine desulfhydrase (CYSDDS), EC 4.4.1.15
   D-Cysteine + H2O -> Hydrogen sulfide + Ammonium + Pyruvate  (cytosol)
   Genes: k141_118_221

11. Sulfate adenyltransferase (SADT2), EC 2.7.7.4
   ATP + GTP + H2O + Sulfate -> Adenosine 5'-phosphosulfate + GDP + Phosphate + Diphosphate  (cytosol)
   Genes: k141_48_97 and k141_48_98

12. Adenylyl-sulfate kinase (ADSK), EC 2.7.1.25
   Adenosine 5'-phosphosulfate + ATP -> ADP + H+ + 3'-Phosphoadenylyl sulfate  (cytosol)
   Genes: k141_48_96 or k141_48_97 or (k141_48_97 and k141_48_98)

13. Phosphoadenylyl-sulfate reductase (thioredoxin) (PAPSR), EC 1.8.4.8
   3'-Phosphoadenylyl sulfate + Reduced thioredoxin -> 2 H+ + Adenosine 3',5'-bisphosphate + Sulfite + Oxidized thioredoxin  (cytosol)
   Genes: k141_115_16 or k141_201_25 or k141_210_16 or k141_264_63 or k141_48_109 or (k141_115_16 and k141_48_109) or (k141_264_63 and k141_48_109)

14. 3',5'-bisphosphate nucleotidase (BPNT), EC 3.1.3.7, 3.1.3.97
   H2O + Adenosine 3',5'-bisphosphate -> AMP + Phosphate  (cytosol)
   Genes: k141_19_18 or k141_48_90

15. Sulfite reductase (NADPH2) (SULR), EC 1.8.1.2
   5 H+ + 3 NADPH + Sulfite -> 3 H2O + Hydrogen sulfide + 3 NADP+  (cytosol)
   Genes: k141_48_110 or k141_48_111 or (k141_48_110 and k141_48_111)

16. Phosphoadenylyl-sulfate reductase (glutaredoxin) (PAPSR2), EC 1.8.4.8
   Glutaredoxin (reduced) + 3'-Phosphoadenylyl sulfate -> Glutaredoxin (oxidized) + 2 H+ + Adenosine 3',5'-bisphosphate + Sulfite  (cytosol)
   Genes: k141_140_27 or k141_233_41 or k141_48_109 or k141_95_9 or (k141_140_27 and k141_48_109) or (k141_226_82 and k141_48_109) or (k141_233_41 and k141_48_109) or (k141_48_109 and k141_95_9)

17. Serine O-acetyltransferase (SERAT), EC 2.3.1.30
   Acetyl-CoA + L-Serine <-> O-Acetyl-L-serine + CoA  (cytosol)
   Genes: k141_95_6

18. Cysteine synthase  Thiosulfate (AHSERL4), EC 2.5.1.47, 2.5.1.49, 4.2.99.8
   O-Acetyl-L-serine + Reduced thioredoxin + Thiosulfate -> Acetate + L-Cysteine + H+ + Sulfite + Oxidized thioredoxin  (cytosol)
   Genes: k141_219_12 or k141_219_18

19. O-acetyl-L-serine sulfhydrylase (SLCYSS), EC 2.5.1.47
   O-Acetyl-L-serine + Thiosulfate -> Acetate + S-Sulfo-L-cysteine  (cytosol)
   Genes: k141_219_12 or k141_219_18 or k141_76_43

20. S-sulfo-L-cysteine sulfite lyase (SCYSSL)
   2 Reduced glutathione + S-Sulfo-L-cysteine -> L-Cysteine + Oxidized glutathione + H+ + Sulfite  (cytosol)